PHAs Metabolism in Cereibacter sphaeroides ATCC 17029
Subsystem of Rhodobacter sphaeroides ATCC 17029 (jmcamza/biotech-strains-gems), a genome-scale metabolic model of Cereibacter sphaeroides ATCC 17029. It holds 14 reactions and 1 gene.
The model file names no subsystems; reactions are grouped by the subsystem or pathway that their identifiers have in BiGG, VMH, KEGG or MetaCyc, so a group may be only a fragment of its pathway.

- CoA + C10:0-Medium-chain length Polyhydroxyalkanoate. → (R)-Hydroxydecanoyl-CoA + Medium-chain length Polyhydroxyalkanoate growing. in the cytosol. DPHAPC100, no gene assigned.
- (R)-Hydroxydecanoyl-CoA + Medium-chain length Polyhydroxyalkanoate growing. → CoA + C10:0-Medium-chain length Polyhydroxyalkanoate. in the cytosol. PHAPC100, encoded by WP_011841398.1.
- (R)-3-Hydroxydodecanoyl-CoA + Medium-chain length Polyhydroxyalkanoate growing. → CoA + C12:0-Medium-chain length Polyhydroxyalkanoate. in the cytosol. PHAPC120, encoded by WP_011841398.1.
- CoA + C12:0-Medium-chain length Polyhydroxyalkanoate. → (R)-3-Hydroxydodecanoyl-CoA + Medium-chain length Polyhydroxyalkanoate growing. in the cytosol. DPHAPC120, no gene assigned.
- (R)-Hydroxydodecanoyl-5-en-CoA + Medium-chain length Polyhydroxyalkanoate growing. → CoA + C12:1-Medium-chain length Polyhydroxyalkanoate. in the cytosol. PHAPC121, encoded by WP_011841398.1.
- CoA + C12:1-Medium-chain length Polyhydroxyalkanoate. → (R)-Hydroxydodecanoyl-5-en-CoA + Medium-chain length Polyhydroxyalkanoate growing. in the cytosol. DPHAPC121, no gene assigned.
- (R)-3-hydroxytetradecanoyl-coa + Medium-chain length Polyhydroxyalkanoate growing. → CoA + C14:0-Medium-chain length Polyhydroxyalkanoate. in the cytosol. PHAPC140, encoded by WP_011841398.1.
- CoA + C14:0-Medium-chain length Polyhydroxyalkanoate. → (R)-3-hydroxytetradecanoyl-coa + Medium-chain length Polyhydroxyalkanoate growing. in the cytosol. DPHAPC140, no gene assigned.
- (R)-3-hydroxy-cis-myristol-7-eoyl-CoA + Medium-chain length Polyhydroxyalkanoate growing. → CoA + C14:1-Medium-chain length Polyhydroxyalkanoate. in the cytosol. PHAPC141, encoded by WP_011841398.1.
- CoA + C14:1-Medium-chain length Polyhydroxyalkanoate. → (R)-3-hydroxy-cis-myristol-7-eoyl-CoA + Medium-chain length Polyhydroxyalkanoate growing. in the cytosol. DPHAPC141, no gene assigned.
- (R)-Hydroxyhexanoyl-CoA + Medium-chain length Polyhydroxyalkanoate growing. → CoA + C6:0-Medium-chain length Polyhydroxyalkanoate in the cytosol. PHAPC60, encoded by WP_011841398.1.
- CoA + C6:0-Medium-chain length Polyhydroxyalkanoate → (R)-Hydroxyhexanoyl-CoA + Medium-chain length Polyhydroxyalkanoate growing. in the cytosol. DPHAPC60, no gene assigned.
- (R)-Hydroxyoctanoyl-CoA + Medium-chain length Polyhydroxyalkanoate growing. → CoA + C8:0-Medium-chain length Polyhydroxyalkanoate. in the cytosol. PHAPC80, encoded by WP_011841398.1.
- CoA + C8:0-Medium-chain length Polyhydroxyalkanoate. → (R)-Hydroxyoctanoyl-CoA + Medium-chain length Polyhydroxyalkanoate growing. in the cytosol. DPHAPC80, no gene assigned.